One subsystem of Lahtvee2016 - Automatically generated model for S. cerevisiae - temp36_3 (BioModels MODEL1511100027), a genome-scale metabolic model of Saccharomyces cerevisiae: 3 reactions.

reaction | equation | compartment | EC | gene rule | PMID
Riboflavin kinase | ATP + riboflavin => ADP + FMN | cytosol | 2.7.1.26 | - | -
Acid phosphatase PHO11 | FMN + H2O => riboflavin + phosphate | cytosol | 3.1.3.2 | - | -
FAD synthetase | ATP + FMN => diphosphate + FAD | cytosol | 2.7.7.2 | - | -

Subsystem: Riboflavin metabolism